Cardiolipin Biosynthesis CL(22:5(4Z,7Z,10Z,13Z,16Z)/14:0/18:2(9Z,12Z)/22:5(7Z,10Z,13Z,16Z,19Z)) (SMP0308350)

Organism: Mus musculus
Category: Metabolite Pathway / Metabolic

Summary
Cardiolipin (CL) is an important component of the inner mitochondrial membrane where it constitutes about 20% of the total lipid composition. It is essential for the optimal function of numerous enzymes that are involved in mitochondrial energy metabolism (Wikipedia). Cardiolipin biosynthesis occurs mainly in the mitochondria, but there also exists an alternative synthesis route for CDP-diacylglycerol that takes place in the endoplasmic reticulum. This second route may supplement this pathway. All membrane-localized enzymes are coloured dark green in the image. First, dihydroxyacetone phosphate (or glycerone phosphate) from glycolysis is used by the cytosolic enzyme glycerol-3-phosphate dehydrogenase [NAD(+)] to synthesize sn-glycerol 3-phosphate. Second, the mitochondrial outer membrane enzyme glycerol-3-phosphate acyltransferase esterifies an acyl-group to the sn-1 position of sn-glycerol 3-phosphate to form 1-acyl-sn-glycerol 3-phosphate (lysophosphatidic acid or LPA). Third, the enzyme 1-acyl-sn-glycerol-3-phosphate acyltransferase converts LPA into phosphatidic acid (PA or 1,2-diacyl-sn-glycerol 3-phosphate) by esterifying an acyl-group to the sn-2 position of the glycerol backbone. PA is then transferred to the inner mitochondrial membrane to continue cardiolipin synthesis. Fourth, magnesium-dependent phosphatidate cytidylyltransferase catalyzes the conversion of PA into CDP-diacylglycerol. Fifth, CDP-diacylglycerol--glycerol-3-phosphate 3-phosphatidyltransferase synthesizes phosphatidylglycerophosphate (PGP). Sixth, phosphatidylglycerophosphatase and protein-tyrosine phosphatase dephosphorylates PGP to form phosphatidylglycerol (PG). Last, cardiolipin synthase catalyzes the synthesis of cardiolipin by transferring a phosphatidyl group from a second CDP-diacylglycerol to PG. It requires a divalent metal cation cofactor.

References
PMID 3027100, PMID 3755721, PMID 3015943, PMID 1721057, PMID 16682971, PMID 16141072